One subsystem of 1199191.3 (emmamglass/PATHGENN), a genome-scale metabolic model of Legionella pneumophila subsp. pneumophila str. Thunder Bay: 11 reactions and 12 genes.
The model file names no subsystems; reactions are grouped by the subsystem or pathway that their identifiers have in BiGG, VMH, KEGG or MetaCyc, so a group may be only a fragment of its pathway.
Identifiers like samy:DB32_004143 are KEGG genes, often of other species, which seem to stand in for this genome's matching genes.

1. PYRIDOXINE-4-DEHYDROGENASE-RXN, EC 1.1.1.65
   Pyridoxol + NADP <-> Pyridoxal + NADPH + H+  (cytosol)
   Genes: samy:DB32_004143 or bur:Bcep18194_B2855

2. 4-phospho-D-erythronate:NAD+ 2-oxidoreductase, EC 1.1.1.290
   4-Phosphoerythronate + NAD <-> 2-Oxo-3-hydroxy-4-phosphobutanoate + NADH + H+  (cytosol)
   Genes: lpm:LP6_0906

3. O-Phospho-4-hydroxy-L-threonine:2-oxoglutarate aminotransferase, EC 2.6.1.52
   4-(Phosphonooxy)-threonine + 2-Oxoglutarate <-> L-Glutamate + 2-Oxo-3-hydroxy-4-phosphobutanoate  (cytosol)
   Genes: lpu:LPE509_01785

4. NAD-dependent threonine 4-phosphate dehydrogenase, EC 1.1.1.262
   4-(Phosphonooxy)-threonine + NAD <-> 2-Amino-3-oxo-4-phosphonooxybutyrate + NADH + H+  (cytosol)
   Genes: lpn:lpg0299 or rhj:HZY79_12550

5. rxn05116
   H+ + 2-Amino-3-oxo-4-phosphonooxybutyrate -> CO2 + 3-Amino-2-oxopropyl phosphate  (cytosol)
   Genes: lpn:lpg0299 or rhj:HZY79_12550

6. pyridoxine 5'-phosphate synthase, EC 2.6.99.2
   3-Amino-2-oxopropyl phosphate + 1-deoxy-D-xylulose5-phosphate -> Pyridoxine phosphate + 2 H2O + Phosphate + H+  (cytosol)
   Genes: dsf:UWK_02766 or ctt:CtCNB1_0984 or lph:LPV_1083

7. 1.4.3.5 (Plastidal)
   O2 + Pyridoxine phosphate -> Pyridoxal phosphate + H2O2  (cytosol)
   Genes: lpn:lpg2139 or lpn:lpg0536

8. O-Phospho-4-hydroxy-L-threonine phospho-lyase (adding water), EC 4.2.3.1
   H2O + 4-(Phosphonooxy)-threonine -> 4-Hydroxy-L-threonine + Phosphate  (cytosol)
   Genes: lpn:lpg1643

9. 1.4.3.5 (Plastidal)
   Pyridoxamine phosphate + H2O + O2 -> NH3 + Pyridoxal phosphate + H2O2  (cytosol)
   Genes: lpn:lpg2139 or lpn:lpg0536

10. Pyridoxine:oxygen oxidoreductase (deaminating), EC 1.1.3.12, 1.4.3.5
   O2 + Pyridoxol -> H2O2 + Pyridoxal  (cytosol)
   Genes: lpn:lpg2139 or lpn:lpg0536

11. Pyridoxamine:oxygen oxidoreductase (deaminating), EC 1.4.3.5
   PM + H2O + O2 -> NH3 + H2O2 + Pyridoxal  (cytosol)
   Genes: lpn:lpg2139 or lpn:lpg0536

Genes: samy:DB32_004143, bur:Bcep18194_B2855, lpm:LP6_0906, dsf:UWK_02766, ctt:CtCNB1_0984, lph:LPV_1083, lpn:lpg0299, rhj:HZY79_12550, lpn:lpg1643, lpu:LPE509_01785, lpn:lpg2139, lpn:lpg0536

Subsystem: Vitamin B6 metabolism